One subsystem of KBase model GCF_000024025.1, a genome-scale metabolic model of Catenulispora acidiphila DSM 44928: 7 reactions and 10 genes.
The model file names no subsystems; reactions are grouped by the subsystem or pathway that their identifiers have in BiGG, VMH, KEGG or MetaCyc, so a group may be only a fragment of its pathway.

reaction | equation | compartment | EC | gene rule | PMID
1D-myo-Inositol 1-phosphate phosphohydrolase | H2O + Inositol 1-phosphate => Phosphate + L-Inositol | cytosol | 3.1.3.25 | CACI_RS24280 and CACI_RS22240 and CACI_RS08110 and CACI_RS10305 | -
myo-Inositol-1-phosphate synthase | Inositol 1-phosphate <=> D-glucose-6-phosphate | cytosol | - | CACI_RS01730 | -
2-Deoxy-5-keto-D-gluconic acid 6-phosphate Dihydroxyacetone phosphate-lyase | DKHP <=> Glycerone-phosphate + 3-Oxopropanoate | cytosol | 4.1.2.29 | CACI_RS22215 | -
1D-myo-Inositol 4-phosphate phosphohydrolase | H2O + Inositol 4-phosphate => Phosphate + L-Inositol | cytosol | 3.1.3.25 | CACI_RS24280 and CACI_RS22240 and CACI_RS08110 and CACI_RS10305 | -
2,4,6/3,5-Pentahydroxycyclohexanone hydro-lyase | 2-Inosose => H2O + DKDI | cytosol | 4.2.1.44 | CACI_RS08560 and CACI_RS22205 | -
3D-(3,5/4)-Trihydroxycyclohexane-1,2-dione acylhydrolase (decyclizing) | H2O + DKDI => H+ + 5-Deoxy glucuronic acid | cytosol | 3.7.1.-, 3.7.1.22 | CACI_RS22220 | -
5-Deoxy-glucuranate isomerase | 5-Deoxy glucuronic acid <=> DKH | cytosol | 5.3.1.- | CACI_RS08595 | -

Subsystem: Inositol phosphate metabolism